YL31 (AGStecher/OMM12-Resource): tropane alkaloids biosynthesis
Organism: Flavonifractor plautii
3 reactions and 2 genes.

reaction | equation | compartment | EC | gene rule | PMID
rxn00493_c0: L-Phenylalanine:2-oxoglutarate aminotransferase | 2-Oxoglutarate + L-Phenylalanine <-> L-Glutamate + Phenylpyruvate | cytosol | 2.6.1.1, 2.6.1.57, 2.6.1.27 | QQR05048_1 or QQR07658_1 | -
rxn00527_c0: L-Tyrosine:2-oxoglutarate aminotransferase | 2-Oxoglutarate + L-Tyrosine <-> L-Glutamate + p-hydroxyphenylpyruvate | cytosol | 2.6.1.1 | QQR05048_1 or QQR07658_1 | -
rxn01270_c0: L-arogenate:2-oxoglutarate aminotransferase | Oxaloacetate + Pretyrosine <-> L-Aspartate + Prephenate | cytosol | 2.6.1.78 | QQR05048_1 or QQR07658_1 | -